SRR9205979.asm1 (Gibbons-Lab/2021_microbiome_course_data): Phenylalanine, tyrosine and tryptophan biosynthesis
Organism: an organism or community that the file does not name
3 reactions and 2 genes.
The model file names no subsystems; reactions are grouped by the subsystem or pathway that their identifiers have in BiGG, VMH, KEGG or MetaCyc, so a group may be only a fragment of its pathway.

1. ARNO
   L-Arogenate + NAD+ -> CO2 + H+ + NADH + L-Tyrosine  (cytosol)
   Genes: k141_10_51

2. Quinate dehydrogenase  NADP (QUIDHy)
   NADP+ + Quinate <-> 3-Dehydroquinate + H+ + NADPH  (cytosol)
   Genes: k141_55_213

3. Anthranilate synthase 2 (ANS2), EC 4.1.3.27
   Chorismate + Ammonium -> Anthranilate + H2O + H+ + Pyruvate  (cytosol)